Organism: Escherichia coli
Category: Metabolite Pathway / Metabolic

## Summary
Phospholipids are membrane components in E. coli. The major phospholipids of E. coli are phosphatidylethanolamine, phosphatidylglycerol, and cardiolipin. All phospholipids contain sn-glycerol-3-phosphate esterified with fatty acids at the sn-1 and sn-2 positions. The reaction starts from a glycerone phosphate (dihydroxyacetone phosphate) produced in glycolysis. The glycerone phosphate is transformed into an sn-glycerol 3-phosphate (glycerol 3 phosphate) by NADPH-driven glycerol-3-phosphate dehydrogenase. sn-Glycerol 3-phosphate is transformed to a 1-acyl-sn-glycerol 3-phosphate (lysophosphatidic acid). This can be achieved by an sn-glycerol-3-phosphate acyltransferase that interacts either with a long-chain acyl-CoA or with an acyl-[acp]. The 1-acyl-sn-glycerol 3-phosphate is transformed into a 1,2-diacyl-sn-glycerol 3-phosphate (phosphatidic acid) through a 1-acylglycerol-3-phosphate O-acyltransferase. This compound is then converted into a CPD-diacylglycerol through a CTP phosphatidate cytididyltransferase. CPD-diacylglycerol can be transformed either into an L-1-phosphatidylserine or an L-1-phosphatidylglycerol-phosphate through a phosphatidylserine synthase or a phosphatidylglycerophosphate synthase, respectively. The L-1-phosphatidylserine transforms into L-1-phosphatidylethanolamine through a phosphatidylserine decarboxylase. On the other hand, L-1-phosphatidylglycerol-phosphate gets transformed into an L-1-phosphatidyl-glycerol through a phosphatidylglycerophosphatase. These 2 products combine to produce a cardiolipin and an ethanolamine. The L-1 phosphatidyl-glycerol can also interact with cardiolipin synthase resulting in a glycerol and a cardiolipin.

## Steps
1. Dihydroxyacetone phosphate + Hydrogen Ion + NADPH => NADP + Glycerol 3-phosphate; catalyst: glycerol-3-phosphate dehydrogenase (aerobic) (gpsA); EC 1.1.1.94
2. Acyl carrier protein (acpP) + Glycerol 3-phosphate => Acyl carrier protein (acpP) + LPA(18:1(9Z)/0:0); catalyst: Glycerol-3-phosphate acyltransferase (plsB)
3. LPA(18:1(9Z)/0:0) + Stearoyl-CoA => Coenzyme A + DG(19:1(9Z)/18:1(9Z)/0:0); catalyst: 1-acyl-sn-glycerol-3-phosphate acyltransferase (plsC)
4. Acyl carrier protein (acpP) + LPA(18:1(9Z)/0:0) => Acyl carrier protein (acpP) + DG(19:1(9Z)/18:1(9Z)/0:0); catalyst: 1-acyl-sn-glycerol-3-phosphate acyltransferase (plsC)
5. Octadecenoyl-CoA (N-C18:1CoA) + Glycerol 3-phosphate => Coenzyme A + LPA(18:1(9Z)/0:0); catalyst: Glycerol-3-phosphate acyltransferase (plsB)
6. Cytidine triphosphate + Hydrogen Ion + 2 DG(16:1(9Z)/14:0(3-OH)/0:0) => 2 CDP-DG(16:1(9Z)/14:0(3-OH)) + Pyrophosphate; catalyst: Phosphatidate cytidylyltransferase (cdsA)
7. L-Serine + CDP-DG(16:1(9Z)/14:0(3-OH)) => Cytidine monophosphate + Hydrogen Ion + PS(16:1(9Z)/14:0(3-OH)); catalyst: CDP-diacylglycerol--serine O-phosphatidyltransferase (pssA)
8. Hydrogen Ion + PS(16:1(9Z)/14:0(3-OH)) => PE(16:1(9Z)/14:0(3-OH)) + Carbon dioxide; catalyst: Phosphatidylserine decarboxylase proenzyme (psd)
9. PE(16:1(9Z)/14:0(3-OH)) + PG(14:0/14:0) => Ethanolamine + CL(16:1(9Z)/14:0(3-OH)/14:0/14:0); catalyst: cardiolipin synthase c (clsC)

## Linked pathways
glycolysis and pyruvate dehydrogenase (SMP00807)

## Proteins
1-acyl-sn-glycerol-3-phosphate acyltransferase (plsC, P26647); Glycerol-3-phosphate dehydrogenase [NAD(P)+] (gpsA, P0A6S7); CDP-diacylglycerol--serine O-phosphatidyltransferase (pssA, P23830); Acyl carrier protein (acpP, P0A6A8); Glycerol-3-phosphate acyltransferase (plsB, P0A7A7); cardiolipin synthase c (clsC, P75919); Phosphatidate cytidylyltransferase (cdsA, P0ABG1); Phosphatidylserine decarboxylase proenzyme (psd, P0A8K1)

## Metabolites
CDP-DG(16:1(9Z)/14:0(3-OH)); CL(16:1(9Z)/14:0(3-OH)/14:0/14:0); Carbon dioxide; Coenzyme A; Cytidine monophosphate; Cytidine triphosphate; DG(16:1(9Z)/14:0(3-OH)/0:0); DG(19:1(9Z)/18:1(9Z)/0:0); Dihydroxyacetone phosphate; Ethanolamine; Glycerol 3-phosphate; Hydrogen Ion; L-Serine; LPA(18:1(9Z)/0:0); NADP; NADPH; Octadecenoyl-CoA (N-C18:1CoA); PE(16:1(9Z)/14:0(3-OH)); PG(14:0/14:0); PS(16:1(9Z)/14:0(3-OH)); Pyrophosphate; Stearoyl-CoA

## References
PMID 26443744, PMID 8041620, PMID 9278503, PMID 16738553, PMID 10074094, PMID 6251087, PMID 6997313, PMID 1557036, PMID 2995358, PMID 2002065, PMID 9205837, PMID 3042771, PMID 7610040, PMID 3003065, PMID 8195097, PMID 9097040, PMID 2846511, PMID 8940025

Pathway: Phospholipid Biosynthesis CL(16:1(9Z)/14:0(3-OH)/14:0/14:0) (SMP0001971, PW001957)